# Cardiolipin Biosynthesis CL(15:0/18:2(9Z,11Z)/21:0/23:0) (SMP0299975, PW305618)

Organism: Mus musculus
Category: Metabolite Pathway / Metabolic
Propagated by homology from PW223643

## Description
Cardiolipin (CL) is an important component of the inner mitochondrial membrane where it constitutes about 20% of the total lipid composition. It is essential for the optimal function of numerous enzymes that are involved in mitochondrial energy metabolism (Wikipedia). Cardiolipin biosynthesis occurs mainly in the mitochondria, but there also exists an alternative synthesis route for CDP-diacylglycerol that takes place in the endoplasmic reticulum. This second route may supplement this pathway. All membrane-localized enzymes are coloured dark green in the image. First, dihydroxyacetone phosphate (or glycerone phosphate) from glycolysis is used by the cytosolic enzyme glycerol-3-phosphate dehydrogenase [NAD(+)] to synthesize sn-glycerol 3-phosphate. Second, the mitochondrial outer membrane enzyme glycerol-3-phosphate acyltransferase esterifies an acyl-group to the sn-1 position of sn-glycerol 3-phosphate to form 1-acyl-sn-glycerol 3-phosphate (lysophosphatidic acid or LPA). Third, the enzyme 1-acyl-sn-glycerol-3-phosphate acyltransferase converts LPA into phosphatidic acid (PA or 1,2-diacyl-sn-glycerol 3-phosphate) by esterifying an acyl-group to the sn-2 position of the glycerol backbone. PA is then transferred to the inner mitochondrial membrane to continue cardiolipin synthesis. Fourth, magnesium-dependent phosphatidate cytidylyltransferase catalyzes the conversion of PA into CDP-diacylglycerol. Fifth, CDP-diacylglycerol--glycerol-3-phosphate 3-phosphatidyltransferase synthesizes phosphatidylglycerophosphate (PGP). Sixth, phosphatidylglycerophosphatase and protein-tyrosine phosphatase dephosphorylates PGP to form phosphatidylglycerol (PG). Last, cardiolipin synthase catalyzes the synthesis of cardiolipin by transferring a phosphatidyl group from a second CDP-diacylglycerol to PG. It requires a divalent metal cation cofactor.

## Proteins
Glycerol-3-phosphate dehydrogenase [NAD(+)], cytoplasmic (Gpd1, P13707); Glycerol-3-phosphate dehydrogenase [NAD(+)], cytoplasmic (Gpd1, Q5DTS5); 1-Acyl-sn-glycerol-3-phosphate acyltransferase epsilon (Agpat5, Q9D1E8); 1-acyl-sn-glycerol-3-phosphate acyltransferase epsilon (Agpat5, Q8CGN6); Phosphatidate cytidylyltransferase 2 (Cds2, Q99L43); Phosphatidate cytidylyltransferase 2 (Cds2, Q6NSU1); CDP-diacylglycerol--glycerol-3-phosphate 3-phosphatidyltransferase, mitochondrial (Pgs1, Q8BHF7); CDP-diacylglycerol--glycerol-3-phosphate 3-phosphatidyltransferase, mitochondrial (Pgs1, Q8R4R7); Phosphatidylglycerophosphatase and protein-tyrosine phosphatase 1 (Ptpmt1, Q66GT5); Phosphatidylglycerophosphatase and protein-tyrosine phosphatase 1 (Ptpmt1, Q9D622); Glycerol-3-phosphate acyltransferase; Cardiolipin synthase

## Genes in the diagram
Gpam, Crls1

## Metabolites
CDP-DG(15:0/15:0); Coenzyme A; Cytidine monophosphate; Cytidine triphosphate; Dihydroxyacetone phosphate; Glycerol 3-phosphate; Hydrogen Ion; LysoPA(15:0/0:0); NAD; NADH; Oleoyl-CoA; PA(15:0/15:0); PG(16:0/16:0); PGP(15:0/15:0); Phosphate; Pyrophosphate; Tetradecanoyl-CoA ; Water

## Reactions among these elements
1. Dihydroxyacetone phosphate + NADH => Glycerol 3-phosphate + NAD; catalysed by Glycerol-3-phosphate dehydrogenase [NAD(+)], cytoplasmic (Gpd1)
2. CDP-DG(15:0/15:0) + Glycerol 3-phosphate => PGP(15:0/15:0) + Cytidine monophosphate; catalysed by CDP-diacylglycerol--glycerol-3-phosphate 3-phosphatidyltransferase, mitochondrial

## References
PMID 3027100, PMID 3755721, PMID 3015943, PMID 1721057, PMID 16682971, PMID 16141072